One subsystem of L_lactis_310 (DriesClose/Validation-PaRMMoSaHN), a genome-scale metabolic model of an organism or community that the file does not name: 17 reactions and 1 gene.

1. Acyl-CoA:2-acyl-sn-glycerol-3-phosphate O-acyltransferase, EC 2.3.1.51
   Acyl-CoA + 2-Acyl-sn-glycerol 3-phosphate => H+ + CoA + 1,2-diacyl-sn-glycerol 3-phosphate  (cytosol)
   Genes: MAHDIM_00875

2. 1-tetradecanoyl-sn-glycerol 3-phosphate O-acyltransferase (n-C12:0), EC 2.3.1.51
   H+ + Dodecanoyl-ACP + 1-dodecanoyl-sn-glycerol 3-phosphate => ACP + 1,2-didodecanoyl-sn-glycerol 3-phosphate  (cytosol)
   Genes: MAHDIM_00875

3. 1-tetradecanoyl-sn-glycerol 3-phosphate O-acyltransferase (n-C14:0), EC 2.3.1.51
   H+ + Myristoyl-ACP + 1-tetradecanoyl-sn-glycerol 3-phosphate <=> ACP + 1,2-ditetradecanoyl-sn-glycerol 3-phosphate  (cytosol)
   Genes: MAHDIM_00875

4. 1-tetradec-7-enoyl-sn-glycerol 3-phosphate O-acyltransferase (n-C14:1), EC 2.3.1.51
   Tetradecenoyl-ACP + 1-tetradec-7-enoyl-sn-glycerol 3-phosphate => ACP + 1,2-ditetradec-7-enoyl-sn-glycerol 3-phosphate  (cytosol)
   Genes: MAHDIM_00875

5. 1-hexadecanoyl-sn-glycerol 3-phosphate O-acyltransferase (n-C16:0), EC 2.3.1.51
   Palmitoyl-ACP + 1-hexadecanoyl-sn-glycerol 3-phosphate => ACP + 1,2-dihexadecanoyl-sn-glycerol 3-phosphate  (cytosol)
   Genes: MAHDIM_00875

6. 1-hexadec-7-enoyl-sn-glycerol 3-phosphate O-acyltransferase (n-C16:1), EC 2.3.1.51
   Hexadecenoyl-ACP + 1-hexadec-9-enoyl-sn-glycerol 3-phosphate => ACP + 1,2-dihexadec-9-enoyl-sn-glycerol 3-phosphate  (cytosol)
   Genes: MAHDIM_00875

7. 1-octadecanoyl-sn-glycerol 3-phosphate O-acyltransferase (n-C18:0), EC 2.3.1.51
   H+ + Octadecanoyl-ACP + 1-octadecanoyl-sn-glycerol 3-phosphate => ACP + 1,2-dioctadecanoyl-sn-glycerol 3-phosphate  (cytosol)
   Genes: MAHDIM_00875

8. 1-octadec-7-enoyl-sn-glycerol 3-phosphate O-acyltransferase (n-C18:1), EC 2.3.1.51
   Octadecenoyl-ACP + 1-octadec-11-enoyl-sn-glycerol 3-phosphate => ACP + 1,2-dioctadec-11-enoyl-sn-glycerol 3-phosphate  (cytosol)
   Genes: MAHDIM_00875

9. palmitoyl-1-acylglycerol-3-phosphate O-acyltransferase, EC 2.3.1.51
   Palmitoyl-CoA + 1-hexadecanoyl-sn-glycerol 3-phosphate => CoA + 1,2-dihexadecanoyl-sn-glycerol 3-phosphate  (cytosol)
   Genes: MAHDIM_00875

10. myristoyl-1-acylglycerol-3-phosphate O-acyltransferase, EC 2.3.1.51
   H+ + Myristoyl-CoA + 1-tetradecanoyl-sn-glycerol 3-phosphate => CoA + 1,2-ditetradecanoyl-sn-glycerol 3-phosphate  (cytosol)
   Genes: MAHDIM_00875

11. stearoyl-1-acylglycerol-3-phosphate O-acyltransferase, EC 2.3.1.51
   H+ + strcoa + 1-octadecanoyl-sn-glycerol 3-phosphate => CoA + 1,2-dioctadecanoyl-sn-glycerol 3-phosphate  (cytosol)
   Genes: MAHDIM_00875

12. isoheptadecanoyl-1-acylglycerol-3-phosphate O-acyltransferase, EC 2.3.1.51
   fa11coa + 1-isoheptadecanoyl-sn-glycerol 3-phosphate => H+ + CoA + 1,2-diisoheptadecanoyl-sn-glycerol 3-phosphate  (cytosol)
   Genes: MAHDIM_00875

13. anteisoheptadecanoyl-1-acylglycerol-3-phosphate O-acyltransferase, EC 2.3.1.51
   fa12coa + 1-anteisoheptadecanoyl-sn-glycerol 3-phosphate => H+ + CoA + 1,2-dianteisoheptadecanoyl-sn-glycerol 3-phosphate  (cytosol)
   Genes: MAHDIM_00875

14. isotetradecanoyl-1-acylglycerol-3-phosphate O-acyltransferase, EC 2.3.1.51
   fa1coa + 1-isotetradecanoyl-sn-glycerol 3-phosphate => H+ + CoA + 1,2-diisotetradecanoyl-sn-glycerol 3-phosphate  (cytosol)
   Genes: MAHDIM_00875

15. isopentadecanoyl-1-acylglycerol-3-phosphate O-acyltransferase, EC 2.3.1.51
   fa3coa + 1-isopentadecanoyl-sn-glycerol 3-phosphate => H+ + CoA + 1,2-diisopentadecanoyl-sn-glycerol 3-phosphate  (cytosol)
   Genes: MAHDIM_00875

16. anteisopentadecanoyl-1-acylglycerol-3-phosphate O-acyltransferase, EC 2.3.1.51
   fa4coa + 1-anteisopentadecanoyl-sn-glycerol 3-phosphate => H+ + CoA + 1,2-dianteisopentadecanoyl-sn-glycerol 3-phosphate  (cytosol)
   Genes: MAHDIM_00875

17. isohexadecanoyl-1-acylglycerol-3-phosphate O-acyltransferase, EC 2.3.1.51
   fa6coa + 1-isohexadecanoyl-sn-glycerol 3-phosphate => H+ + CoA + 1,2-diisohexadecanoyl-sn-glycerol 3-phosphate  (cytosol)
   Genes: MAHDIM_00875

Subsystem: stigma estolide biosynthesis